Glycerophospholipid metabolism in Bacillus atrophaeus ATCC 9372 1 (part 1 of 2)
Subsystem of AGORA2 Bacillus atrophaeus ATCC 9372 1, a genome-scale metabolic model of Bacillus atrophaeus ATCC 9372 1, version 2.01. It holds 198 reactions and 78 genes.

reaction | equation | compartment | EC | gene rule | PMID
AIHDUDPMG: anteisoheptadecanoyl-UDP-glucosyltransferase (monoglucosyl) | 1,2-Dianteisoheptadecanoyl-sn-glycerol + UDPglucose <=> proton + Monoglucosyl-1,2 dianteisoheptadecanoylglycerol + UDP | cytosol | - | BATRMS_RS14005 or BATRMS_RS07185 | -
AIHDUPDG: anteisoheptadecanoyl-UDP-glucosyltransferase (diglucosyl) | Monoglucosyl-1,2 dianteisoheptadecanoylglycerol + UDPglucose <=> Diglucosyl-1,2 dianteisoheptadecanoylglycerol + proton + UDP | cytosol | - | BATRMS_RS14005 or BATRMS_RS07185 | -
AIHPDCOATA: 14-methyl-hexa-decanoyl-ACP[acyl-carrier-protein] transferase | 14-methyl-hexa-decanoyl-ACP + Coenzyme A <=> acyl carrier protein + fa12coa,Anteiso-C17:0 CoA Anteisoheptadecanoyl-CoA | cytosol | 2.3.1.180 | BATRMS_RS05885 or BATRMS_RS05285 or WP_003325992.1 or BATRMS_RS19045 or WP_003328849.1 or BATRMS_RS05280 or WP_003328979.1 or BATRMS_RS05275 | -
2MBCOATA: 2-methylbutanoyl-CoA[acyl-carrier-protein] transferase | 2-methylbutanoyl-CoA(4-) + acyl carrier protein <=> 2-methylbutanoyl-ACP,2-methylbutyryl-ACP + Coenzyme A | cytosol | 2.3.1.180 | BATRMS_RS05275 or BATRMS_RS05280 or WP_003328979.1 or WP_003328849.1 or BATRMS_RS19045 or WP_003325992.1 or BATRMS_RS05285 or BATRMS_RS05885 | -
AIPDCOATA: 12-methyl-tetra-decanoyl-ACP[acyl-carrier-protein] transferase | 12-methyl-tetra-decanoyl-ACP + Coenzyme A <=> acyl carrier protein + fa4coa,Anteiso-C15:0 CoA Anteisopentadecanoyl-CoA | cytosol | 2.3.1.180 | BATRMS_RS05885 or BATRMS_RS05285 or WP_003328849.1 or BATRMS_RS05280 or WP_003328979.1 or BATRMS_RS05275 or WP_003325992.1 or BATRMS_RS19045 | -
IBCOATA: 2-methylpropionyl-CoA[acyl-carrier-protein] transferase | acyl carrier protein + isobutyryl-CoA(4-) <=> 2-methylpropionyl-ACP,isobutyryl-ACP + Coenzyme A | cytosol | 2.3.1.180 | BATRMS_RS19045 or WP_003325992.1 or WP_003328849.1 or BATRMS_RS05275 or BATRMS_RS05280 or WP_003328979.1 or BATRMS_RS05885 or BATRMS_RS05285 | -
IHDCOATA: 14-methyl-pentadecanoyl-ACP[acyl-carrier-protein] transferase | 14-methyl-pentadecanoyl-ACP + Coenzyme A <=> acyl carrier protein + fa6coa,Iso-C16:0 CoA Isohexadecanoyl-CoA | cytosol | 2.3.1.180 | BATRMS_RS05280 or WP_003328979.1 or BATRMS_RS05275 or WP_003328849.1 or WP_003325992.1 or BATRMS_RS19045 or BATRMS_RS05285 or BATRMS_RS05885 | -
IHPDCOATA: 15-methyl-hexa-decanoyl-ACP[acyl-carrier-protein] transferase | 15-methyl-hexa-decanoyl-ACP + Coenzyme A <=> acyl carrier protein + fa11coa, Iso-C17:0 CoA Isoheptadecanoyl-CoA | cytosol | 2.3.1.180 | WP_003328979.1 or BATRMS_RS05280 or BATRMS_RS05275 or WP_003328849.1 or WP_003325992.1 or BATRMS_RS19045 or BATRMS_RS05285 or BATRMS_RS05885 | -
IPDCOATA: 13-methyl-tetra-decanoyl-ACP[acyl-carrier-protein] transferase | 13-methyl-tetra-decanoyl-ACP + Coenzyme A <=> acyl carrier protein + fa3coa,Iso-C15:0 CoA Isopentadecanoyl-CoA | cytosol | 2.3.1.180 | BATRMS_RS05275 or WP_003328979.1 or BATRMS_RS05280 or WP_003328849.1 or BATRMS_RS19045 or WP_003325992.1 or BATRMS_RS05285 or BATRMS_RS05885 | -
ITDCOATA: 12-methyl-tridecanoyl-ACP[acyl-carrier-protein] transferase | 12-methyl-tridecanoyl-ACP + Coenzyme A <=> acyl carrier protein + fa1coa,Iso-C14:0 CoA Isotetradecanoyl-CoA | cytosol | 2.3.1.180 | BATRMS_RS05885 or BATRMS_RS05285 or WP_003325992.1 or BATRMS_RS19045 or WP_003328849.1 or BATRMS_RS05280 or WP_003328979.1 or BATRMS_RS05275 | -
IVCOATA: 3-methylbutanoyl-CoA[acyl-carrier-protein] transferase | acyl carrier protein + Isovaleryl-CoA <=> 3-methylbutanoyl-ACP,isovaleryl-ACP + Coenzyme A | cytosol | 2.3.1.180 | BATRMS_RS05885 or BATRMS_RS05285 or BATRMS_RS19045 or WP_003325992.1 or WP_003328849.1 or BATRMS_RS05275 or WP_003328979.1 or BATRMS_RS05280 | -
PMTCOATA: hexadecanoyl-ACP[acyl-carrier-protein] transferase | Coenzyme A + Palmitoyl-ACP (n-C16:0ACP) <=> acyl carrier protein + Palmitoyl-CoA (n-C16:0CoA) | cytosol | 2.3.1.180 | BATRMS_RS05885 or BATRMS_RS05285 or WP_003325992.1 or BATRMS_RS19045 or WP_003328849.1 or WP_003328979.1 or BATRMS_RS05280 or BATRMS_RS05275 | -
STCOATA: stearyl-ACP[acyl-carrier-protein] transferase | Coenzyme A + Octadecanoyl-ACP (n-C18:0ACP) <=> acyl carrier protein + Stearoyl-CoA (n-C18:0CoA) | cytosol | 2.3.1.180 | BATRMS_RS05285 or BATRMS_RS05885 or BATRMS_RS05280 or WP_003328979.1 or BATRMS_RS05275 or WP_003328849.1 or WP_003325992.1 or BATRMS_RS19045 | -
TDCOATA: tetradecanoyl-ACP[acyl-carrier-protein] transferase | Coenzyme A + Myristoyl-ACP (n-C14:0ACP) <=> acyl carrier protein + Tetradecanoyl-CoA (n-C14:0CoA) | cytosol | 2.3.1.180 | BATRMS_RS19045 or WP_003325992.1 or BATRMS_RS05275 or BATRMS_RS05280 or WP_003328979.1 or WP_003328849.1 or BATRMS_RS05285 or BATRMS_RS05885 | -
ACOAAGPAT140: myristoyl-1-acylglycerol-3-phosphate O-acyltransferase | 1-tetradecanoyl-sn-glycerol 3-phosphate + Tetradecanoyl-CoA (n-C14:0CoA) => Coenzyme A + 1,2-ditetradecanoyl-sn-glycerol 3-phosphate | cytosol | 2.3.1.51 | AAHT65_RS12060 [WP_003327800.1] or BATRMS_RS09070 | -
DASYN140: CDP-diacylglycerol synthetase (n-C14:0) | CTP + proton + 1,2-ditetradecanoyl-sn-glycerol 3-phosphate => CDP-1,2-ditetradecanoylglycerol + Diphosphate | cytosol | 2.7.7.41 | BATRMS_RS05565 or WP_003328909.1 | -
PGSA140: Phosphatidylglycerol synthase (n-C14:0) | CDP-1,2-ditetradecanoylglycerol + Glycerol 3-phosphate => CMP + proton + Phosphatidylglycerophosphate (ditetradecanoyl, n-C14:0) | cytosol | 2.7.8.5 | BATRMS_RS05380 or pgsA [WP_003328870.1] | -
PGPP140: phosphatidylglycerol phosphate phosphatase (n-C14:0) | Water + Phosphatidylglycerophosphate (ditetradecanoyl, n-C14:0) => Phosphatidylglycerol (ditetradecanoyl, n-C14:0) + hydrogenphosphate | cytosol | 3.1.3.27 | AAHT65_RS01945 [WP_003327092.1] or WP_003325703.1 | -
CLPNS140: myristoyl-cardiolipin synthase | 2 Phosphatidylglycerol (ditetradecanoyl, n-C14:0) <=> cardiolipin (tetratetradecanoyl, n-C14:0) + Glycerol | cytosol | 2.7.8.- | BATRMS_RS02295 or BATRMS_RS01975 or BATRMS_RS02000 | -
CLPNS160: palmitoyl-cardiolipin synthase | 2 Phosphatidylglycerol (dihexadecanoyl, n-C16:0) <=> cardiolipin (tetrahexadecanoyl, n-C16:0) + Glycerol | cytosol | 2.7.8.- | BATRMS_RS02000 or BATRMS_RS01975 or BATRMS_RS02295 | -
CLPNS180: stearoyl-cardiolipin synthase | 2 Phosphatidylglycerol (dioctadecanoyl, n-C18:0) <=> cardiolipin (tetraoctadecanoyl, n-C18:0) + Glycerol | cytosol | 2.7.8.- | BATRMS_RS02000 or BATRMS_RS02295 or BATRMS_RS01975 | -
CLPNSAI15: anteisopentadecanoyl-cardiolipin synthase | 2 Phosphatidylglycerol (12-methyl-tetradecanoyl, anteiso-C15) <=> cardiolipin (12-methyl-tetradecanoyl, anteiso-C15) + Glycerol | cytosol | 2.7.8.- | BATRMS_RS01975 or BATRMS_RS02295 or BATRMS_RS02000 | -
CLPNSAI17: anteisoheptadecanoyl-cardiolipin synthase | 2 Phosphatidylglycerol (14-methyl-hexadecanoyl, anteiso-C17) <=> cardiolipin (14-methyl-hexadecanoyl, anteiso-C17) + Glycerol | cytosol | 2.7.8.- | BATRMS_RS02000 or BATRMS_RS02295 or BATRMS_RS01975 | -
CLPNSI14: isotetradecanoyl-cardiolipin synthase | 2 Phosphatidylglycerol (12-methyltridecanoyl, iso-C14) <=> cardiolipin (12-methyl-tridecanoyl, iso-C14) + Glycerol | cytosol | 2.7.8.- | BATRMS_RS01975 or BATRMS_RS02295 or BATRMS_RS02000 | -
CLPNSI15: isopentadecanoyl-cardiolipin synthase | 2 Phosphatidylglycerol (13-methyltetradecanoyl, iso-C15) <=> cardiolipin (13-methyl-tetradecanoyl, iso-C15) + Glycerol | cytosol | 2.7.8.- | BATRMS_RS02000 or BATRMS_RS02295 or BATRMS_RS01975 | -
CLPNSI16: isohexadecanoyl-cardiolipin synthase | 2 Phosphatidylglycerol (14-methylpentadecanoyl, iso-C16) <=> cardiolipin (14-methyl-pentadecanoyl, iso-C16) + Glycerol | cytosol | 2.7.8.- | BATRMS_RS02000 or BATRMS_RS02295 or BATRMS_RS01975 | -
CLPNSI17: isoheptadecanoyl-cardiolipin synthase | 2 Phosphatidylglycerol (15-methyl-hexadecanoyl, iso-C17) <=> cardiolipin (15-methyl-hexadecanoyl, iso-C17) + Glycerol | cytosol | 2.7.8.- | BATRMS_RS02000 or BATRMS_RS02295 or BATRMS_RS01975 | -
GLYCDx: Glycerol dehydrogenase | Glycerol + Nicotinamide adenine dinucleotide => glycerone + proton + Nicotinamide adenine dinucleotide - reduced | cytosol | 1.1.1.6 | (BATRMS_RS02710 or BATRMS_RS12300 or WP_034718396.1) or (WP_034718396.1 or BATRMS_RS12300 or BATRMS_RS02710) | -
GLYK: Glycerol Kinase | ATP + Glycerol => ADP + Glycerol 3-phosphate + proton | cytosol | 2.7.1.30 | WP_003327832.1 or BATRMS_RS09215 | -
G3PAT120: glycerol-3-phosphate acyltransferase (C12:0) | Dodecanoyl-ACP (n-C12:0ACP) + Glycerol 3-phosphate => 1-acyl-sn-glycerol 3-phosphate(2-) + acyl carrier protein | cytosol | 2.3.1.15 | plsY [WP_010788825.1] or (BATRMS_RS10575 and BATRMS_RS05890) | -
AGPAT120: 1-tetradecanoyl-sn-glycerol 3-phosphate O-acyltransferase (n-C12:0) | 1-acyl-sn-glycerol 3-phosphate(2-) + Dodecanoyl-ACP (n-C12:0ACP) => acyl carrier protein + 1,2-didodecanoyl-sn-glycerol 3-phosphate | cytosol | 2.3.1.51 | BATRMS_RS09070 or AAHT65_RS12060 [WP_003327800.1] | -
DASYN120: CDP-diacylglycerol synthetase (n-C12:0) | CTP + proton + 1,2-didodecanoyl-sn-glycerol 3-phosphate => CDP-1,2-didodecanoylglycerol + Diphosphate | cytosol | 2.7.7.41 | BATRMS_RS05565 or WP_003328909.1 | -
PGSA120: Phosphatidylglycerol synthase (n-C12:0) | CDP-1,2-didodecanoylglycerol + Glycerol 3-phosphate => CMP + proton + Phosphatidylglycerophosphate (didodecanoyl, n-C12:0) | cytosol | 2.7.8.5 | pgsA [WP_003328870.1] or BATRMS_RS05380 | -
PGPP120: phosphatidylglycerol phosphate phosphatase (n-C14:0) | Water + Phosphatidylglycerophosphate (didodecanoyl, n-C12:0) => Phosphatidylglycerol (didodecanoyl, n-C12:0) + hydrogenphosphate | cytosol | 3.1.3.27 | WP_003325703.1 or AAHT65_RS01945 [WP_003327092.1] | -
PSSA120: Phosphatidylserine syntase (n-C12:0) | CDP-1,2-didodecanoylglycerol + L-serine => CMP + proton + phosphatidylserine (didodecanoyl, n-C12:0) | cytosol | 2.7.8.8 | BATRMS_RS12320 or pssA [WP_003327934.1] | -
PSD120: Phosphatidylserine decarboxylase (n-C12:0) | proton + phosphatidylserine (didodecanoyl, n-C12:0) => Carbon dioxide + phosphatidylethanolamine (didodecanoyl, n-C12:0) | cytosol | 4.1.1.65 | WP_003327937.1 or BATRMS_RS12330 | -
LPLIPAL1A120: Lysophospholipase L1 (2-acylglycerophosphotidate, n-C12:0) | 1-acyl-sn-glycerol 3-phosphate(2-) + Water => laurate + Glycerol 3-phosphate + proton | cytosol | 3.1.1.5 | BATRMS_RS03140 | -
G3PAT140: glycerol-3-phosphate acyltransferase (C14:0) | Glycerol 3-phosphate + Myristoyl-ACP (n-C14:0ACP) => 1-tetradecanoyl-sn-glycerol 3-phosphate + acyl carrier protein | cytosol | 2.3.1.15 | plsY [WP_010788825.1] or (BATRMS_RS05890 and BATRMS_RS10575) | -
AGPAT140: 1-tetradecanoyl-sn-glycerol 3-phosphate O-acyltransferase (n-C14:0) | 1-tetradecanoyl-sn-glycerol 3-phosphate + Myristoyl-ACP (n-C14:0ACP) => acyl carrier protein + 1,2-ditetradecanoyl-sn-glycerol 3-phosphate | cytosol | 2.3.1.51 | BATRMS_RS09070 or AAHT65_RS12060 [WP_003327800.1] | -
LPLIPAL1A140: Lysophospholipase L1 (2-acylglycerophosphotidate, n-C14:0) | 1-tetradecanoyl-sn-glycerol 3-phosphate + Water => Glycerol 3-phosphate + proton + tetradecanoate (n-C14:0) | cytosol | 3.1.1.5 | BATRMS_RS03140 | -
G3PAT141: glycerol-3-phosphate acyltransferase (C14:1) | Glycerol 3-phosphate + cis-tetradec-7-enoyl-[acyl-carrier protein] (n-C14:1) => 1-tetradec-7-enoyl-sn-glycerol 3-phosphate + acyl carrier protein | cytosol | 2.3.1.15 | plsY [WP_010788825.1] or (BATRMS_RS05890 and BATRMS_RS10575) | -
AGPAT141: 1-tetradec-7-enoyl-sn-glycerol 3-phosphate O-acyltransferase (n-C14:1) | 1-tetradec-7-enoyl-sn-glycerol 3-phosphate + cis-tetradec-7-enoyl-[acyl-carrier protein] (n-C14:1) => acyl carrier protein + 1,2-ditetradec-7-enoyl-sn-glycerol 3-phosphate | cytosol | 2.3.1.51 | BATRMS_RS09070 or AAHT65_RS12060 [WP_003327800.1] | -
DASYN141: CDP-diacylglycerol synthetase (n-C14:1) | CTP + proton + 1,2-ditetradec-7-enoyl-sn-glycerol 3-phosphate => CDP-1,2-ditetradec-7-enoylglycerol + Diphosphate | cytosol | 2.7.7.41 | WP_003328909.1 or BATRMS_RS05565 | -
PGSA141: Phosphatidylglycerol synthase (n-C14:1) | CDP-1,2-ditetradec-7-enoylglycerol + Glycerol 3-phosphate => CMP + proton + Phosphatidylglycerophosphate (ditetradec-7-enoyl, n-C14:1) | cytosol | 2.7.8.5 | BATRMS_RS05380 or pgsA [WP_003328870.1] | -
PGPP141: phosphatidylglycerol phosphate phosphatase (n-C14:1) | Water + Phosphatidylglycerophosphate (ditetradec-7-enoyl, n-C14:1) => Phosphatidylglycerol (ditetradec-7-enoyl, n-C14:1) + hydrogenphosphate | cytosol | 3.1.3.27 | AAHT65_RS01945 [WP_003327092.1] or WP_003325703.1 | -
PSSA141: Phosphatidylserine syntase (n-C14:1) | CDP-1,2-ditetradec-7-enoylglycerol + L-serine => CMP + proton + phosphatidylserine (ditetradec-7-enoyl, n-C14:1) | cytosol | 2.7.8.8 | pssA [WP_003327934.1] or BATRMS_RS12320 | -
PSD141: Phosphatidylserine decarboxylase (n-C14:1) | proton + phosphatidylserine (ditetradec-7-enoyl, n-C14:1) => Carbon dioxide + phosphatidylethanolamine (ditetradec-7-enoyl, n-C14:1) | cytosol | 4.1.1.65 | BATRMS_RS12330 or WP_003327937.1 | -
LPLIPAL1A141: Lysophospholipase L1 (2-acylglycerophosphotidate, n-C14:1) | 1-tetradec-7-enoyl-sn-glycerol 3-phosphate + Water => Glycerol 3-phosphate + proton + tetradecenoate (n-C14:1) | cytosol | 3.1.1.5 | BATRMS_RS03140 | -
G3PAT160: glycerol-3-phosphate acyltransferase (C16:0) | Glycerol 3-phosphate + Palmitoyl-ACP (n-C16:0ACP) => 1-hexadecanoyl-sn-glycerol 3-phosphate + acyl carrier protein | cytosol | 2.3.1.15 | plsY [WP_010788825.1] or (BATRMS_RS05890 and BATRMS_RS10575) | -
ACOAAGPAT160: palmitoyl-1-acylglycerol-3-phosphate O-acyltransferase | 1-hexadecanoyl-sn-glycerol 3-phosphate + Palmitoyl-CoA (n-C16:0CoA) => Coenzyme A + 1,2-dihexadecanoyl-sn-glycerol 3-phosphate | cytosol | 2.3.1.51 | AAHT65_RS12060 [WP_003327800.1] or BATRMS_RS09070 | -
DASYN160: CDP-diacylglycerol synthetase (n-C16:0) | CTP + proton + 1,2-dihexadecanoyl-sn-glycerol 3-phosphate => CDP-1,2-dihexadecanoylglycerol + Diphosphate | cytosol | 2.7.7.41 | BATRMS_RS05565 or WP_003328909.1 | -
PGSA160: Phosphatidylglycerol synthase (n-C16:0) | CDP-1,2-dihexadecanoylglycerol + Glycerol 3-phosphate => CMP + proton + Phosphatidylglycerophosphate (dihexadecanoyl, n-C16:0) | cytosol | 2.7.8.5 | pgsA [WP_003328870.1] or BATRMS_RS05380 | -
PGPP160: phosphatidylglycerol phosphate phosphatase (n-C16:0) | Water + Phosphatidylglycerophosphate (dihexadecanoyl, n-C16:0) => Phosphatidylglycerol (dihexadecanoyl, n-C16:0) + hydrogenphosphate | cytosol | 3.1.3.27 | WP_003325703.1 or AAHT65_RS01945 [WP_003327092.1] | -
PSSA160: Phosphatidylserine syntase (n-C16:0) | CDP-1,2-dihexadecanoylglycerol + L-serine => CMP + proton + phosphatidylserine (dihexadecanoyl, n-C16:0) | cytosol | 2.7.8.8 | pssA [WP_003327934.1] or BATRMS_RS12320 | -
PSD160: Phosphatidylserine decarboxylase (n-C16:0) | proton + phosphatidylserine (dihexadecanoyl, n-C16:0) => Carbon dioxide + phosphatidylethanolamine (dihexadecanoyl, n-C16:0) | cytosol | 4.1.1.65 | BATRMS_RS12330 or WP_003327937.1 | -
AGPAT160: 1-hexadecanoyl-sn-glycerol 3-phosphate O-acyltransferase (n-C16:0) | 1-hexadecanoyl-sn-glycerol 3-phosphate + Palmitoyl-ACP (n-C16:0ACP) => acyl carrier protein + 1,2-dihexadecanoyl-sn-glycerol 3-phosphate | cytosol | 2.3.1.51 | BATRMS_RS09070 or AAHT65_RS12060 [WP_003327800.1] | -
LPLIPAL1A160: Lysophospholipase L1 (2-acylglycerophosphotidate, n-C16:0) | 1-hexadecanoyl-sn-glycerol 3-phosphate + Water => Glycerol 3-phosphate + proton + Hexadecanoate (n-C16:0) | cytosol | 3.1.1.5 | BATRMS_RS03140 | -
G3PAT161: glycerol-3-phosphate acyltransferase (C16:1) | Glycerol 3-phosphate + cis-hexadec-9-enoyl-[acyl-carrier protein] (n-C16:1) => 1-hexadec-9-enoyl-sn-glycerol 3-phosphate + acyl carrier protein | cytosol | 2.3.1.15 | plsY [WP_010788825.1] or (BATRMS_RS05890 and BATRMS_RS10575) | -
AGPAT161: 1-hexadec-7-enoyl-sn-glycerol 3-phosphate O-acyltransferase (n-C16:1) | 1-hexadec-9-enoyl-sn-glycerol 3-phosphate + cis-hexadec-9-enoyl-[acyl-carrier protein] (n-C16:1) => acyl carrier protein + 1,2-dihexadec-9-enoyl-sn-glycerol 3-phosphate | cytosol | 2.3.1.51 | BATRMS_RS09070 or AAHT65_RS12060 [WP_003327800.1] | -
DASYN161: CDP-diacylglycerol synthetase (n-C16:1) | CTP + proton + 1,2-dihexadec-9-enoyl-sn-glycerol 3-phosphate => CDP-1,2-dihexadec-9-enoylglycerol + Diphosphate | cytosol | 2.7.7.41 | BATRMS_RS05565 or WP_003328909.1 | -
PGSA161: Phosphatidylglycerol synthase (n-C16:1) | CDP-1,2-dihexadec-9-enoylglycerol + Glycerol 3-phosphate => CMP + proton + Phosphatidylglycerophosphate (dihexadec-9-enoyl, n-C16:1) | cytosol | 2.7.8.5 | BATRMS_RS05380 or pgsA [WP_003328870.1] | -
PGPP161: phosphatidylglycerol phosphate phosphatase (n-C16:1) | Water + Phosphatidylglycerophosphate (dihexadec-9-enoyl, n-C16:1) => Phosphatidylglycerol (dihexadec-9-enoyl, n-C16:1) + hydrogenphosphate | cytosol | 3.1.3.27 | WP_003325703.1 or AAHT65_RS01945 [WP_003327092.1] | -
PSSA161: Phosphatidylserine syntase (n-C16:1) | CDP-1,2-dihexadec-9-enoylglycerol + L-serine => CMP + proton + phosphatidylserine (dihexadec-9-enoyl, n-C16:1) | cytosol | 2.7.8.8 | BATRMS_RS12320 or pssA [WP_003327934.1] | -
PSD161: Phosphatidylserine decarboxylase (n-C16:1) | proton + phosphatidylserine (dihexadec-9-enoyl, n-C16:1) => Carbon dioxide + phosphatidylethanolamine (dihexadec-9enoyl, n-C16:1) | cytosol | 4.1.1.65 | BATRMS_RS12330 or WP_003327937.1 | -
LPLIPAL1A161: Lysophospholipase L1 (2-acylglycerophosphotidate, n-C16:1) | 1-hexadec-9-enoyl-sn-glycerol 3-phosphate + Water => Glycerol 3-phosphate + proton + Hexadecenoate (n-C16:1) | cytosol | 3.1.1.5 | BATRMS_RS03140 | -
G3PAT180: glycerol-3-phosphate acyltransferase (C18:0) | Glycerol 3-phosphate + Octadecanoyl-ACP (n-C18:0ACP) => 1-octadecanoyl-sn-glycerol 3-phosphate + acyl carrier protein | cytosol | 2.3.1.15 | plsY [WP_010788825.1] or (BATRMS_RS05890 and BATRMS_RS10575) | -
ACOAAGPAT180: stearoyl-1-acylglycerol-3-phosphate O-acyltransferase | 1-octadecanoyl-sn-glycerol 3-phosphate + Stearoyl-CoA (n-C18:0CoA) => Coenzyme A + 1,2-dioctadecanoyl-sn-glycerol 3-phosphate | cytosol | 2.3.1.51 | BATRMS_RS09070 or AAHT65_RS12060 [WP_003327800.1] | -
DASYN180: CDP-diacylglycerol synthetase (n-C18:0) | CTP + proton + 1,2-dioctadecanoyl-sn-glycerol 3-phosphate => CDP-1,2-dioctadecanoylglycerol + Diphosphate | cytosol | 2.7.7.41 | WP_003328909.1 or BATRMS_RS05565 | -
PGSA180: Phosphatidylglycerol synthase (n-C18:0) | CDP-1,2-dioctadecanoylglycerol + Glycerol 3-phosphate => CMP + proton + Phosphatidylglycerophosphate (dioctadecanoyl, n-C18:0) | cytosol | 2.7.8.5 | BATRMS_RS05380 or pgsA [WP_003328870.1] | -
PGPP180: phosphatidylglycerol phosphate phosphatase (n-C18:0) | Water + Phosphatidylglycerophosphate (dioctadecanoyl, n-C18:0) => Phosphatidylglycerol (dioctadecanoyl, n-C18:0) + hydrogenphosphate | cytosol | 3.1.3.27 | AAHT65_RS01945 [WP_003327092.1] or WP_003325703.1 | -
PSSA180: Phosphatidylserine syntase (n-C18:0) | CDP-1,2-dioctadecanoylglycerol + L-serine => CMP + proton + phosphatidylserine (dioctadecanoyl, n-C18:0) | cytosol | 2.7.8.8 | pssA [WP_003327934.1] or BATRMS_RS12320 | -
PSD180: Phosphatidylserine decarboxylase (n-C18:0) | proton + phosphatidylserine (dioctadecanoyl, n-C18:0) => Carbon dioxide + phosphatidylethanolamine (dioctadecanoyl, n-C18:0) | cytosol | 4.1.1.65 | BATRMS_RS12330 or WP_003327937.1 | -
AGPAT180: 1-octadecanoyl-sn-glycerol 3-phosphate O-acyltransferase (n-C18:0) | 1-octadecanoyl-sn-glycerol 3-phosphate + Octadecanoyl-ACP (n-C18:0ACP) => acyl carrier protein + 1,2-dioctadecanoyl-sn-glycerol 3-phosphate | cytosol | 2.3.1.51 | AAHT65_RS12060 [WP_003327800.1] or BATRMS_RS09070 | -
LPLIPAL1A180: Lysophospholipase L1 (2-acylglycerophosphotidate, n-C18:0) | 1-octadecanoyl-sn-glycerol 3-phosphate + Water => Glycerol 3-phosphate + proton + octadecanoate (n-C18:0) | cytosol | 3.1.1.5 | BATRMS_RS03140 | -
G3PAT181: glycerol-3-phosphate acyltransferase (C18:1) | Glycerol 3-phosphate + cis-octadec-11-enoyl-[acyl-carrier protein] (n-C18:1) => 1-octadec-11-enoyl-sn-glycerol 3-phosphate + acyl carrier protein | cytosol | 2.3.1.15 | plsY [WP_010788825.1] or (BATRMS_RS10575 and BATRMS_RS05890) | -
AGPAT181: 1-octadec-7-enoyl-sn-glycerol 3-phosphate O-acyltransferase (n-C18:1) | 1-octadec-11-enoyl-sn-glycerol 3-phosphate + cis-octadec-11-enoyl-[acyl-carrier protein] (n-C18:1) => acyl carrier protein + 1,2-dioctadec-11-enoyl-sn-glycerol 3-phosphate | cytosol | 2.3.1.51 | BATRMS_RS09070 or AAHT65_RS12060 [WP_003327800.1] | -
DASYN181: CDP-diacylglycerol synthetase (n-C18:1) | CTP + proton + 1,2-dioctadec-11-enoyl-sn-glycerol 3-phosphate => CDP-1,2-dioctadec-11-enoylglycerol + Diphosphate | cytosol | 2.7.7.41 | WP_003328909.1 or BATRMS_RS05565 | -
PGSA181: Phosphatidylglycerol synthase (n-C18:1) | CDP-1,2-dioctadec-11-enoylglycerol + Glycerol 3-phosphate => CMP + proton + Phosphatidylglycerophosphate (dioctadec-11-enoyl, n-C18:1) | cytosol | 2.7.8.5 | BATRMS_RS05380 or pgsA [WP_003328870.1] | -
PGPP181: phosphatidylglycerol phosphate phosphatase (n-C18:1) | Water + Phosphatidylglycerophosphate (dioctadec-11-enoyl, n-C18:1) => Phosphatidylglycerol (dioctadec-11-enoyl, n-C18:1) + hydrogenphosphate | cytosol | 3.1.3.27 | WP_003325703.1 or AAHT65_RS01945 [WP_003327092.1] | -
PSSA181: Phosphatidylserine syntase (n-C18:1) | CDP-1,2-dioctadec-11-enoylglycerol + L-serine => CMP + proton + phosphatidylserine (dioctadec-11-enoyl, n-C18:1) | cytosol | 2.7.8.8 | pssA [WP_003327934.1] or BATRMS_RS12320 | -
PSD181: Phosphatidylserine decarboxylase (n-C18:1) | proton + phosphatidylserine (dioctadec-11-enoyl, n-C18:1) => Carbon dioxide + phosphatidylethanolamine (dioctadec-11-enoyl, n-C18:1) | cytosol | 4.1.1.65 | WP_003327937.1 or BATRMS_RS12330 | -
LPLIPAL1A181: Lysophospholipase L1 (2-acylglycerophosphotidate, n-C18:1) | 1-octadec-11-enoyl-sn-glycerol 3-phosphate + Water => Glycerol 3-phosphate + proton + octadecenoate (n-C18:1) | cytosol | 3.1.1.5 | BATRMS_RS03140 | -
G3PATAI15: anteisopentadecanoyl-glycerol-3-phosphate O-acyltransferase | fa4coa,Anteiso-C15:0 CoA Anteisopentadecanoyl-CoA + Glycerol 3-phosphate + proton => 1-anteisopentadecanoyl-sn-glycerol 3-phosphate (12-methyl-tetradecanoyl, anteiso-C15) + Coenzyme A | cytosol | 2.3.1.15 | plsY [WP_010788825.1] or (BATRMS_RS10575 and BATRMS_RS05890) | -
ACOAAGPATAI15: anteisopentadecanoyl-1-acylglycerol-3-phosphate O-acyltransferase | 1-anteisopentadecanoyl-sn-glycerol 3-phosphate (12-methyl-tetradecanoyl, anteiso-C15) + fa4coa,Anteiso-C15:0 CoA Anteisopentadecanoyl-CoA => Coenzyme A + proton + 1,2-dianteisopentadecanoyl-sn-glycerol 3-phosphate (12-methyl-tetradecanoyl, anteiso-C15) | cytosol | 2.3.1.51 | AAHT65_RS12060 [WP_003327800.1] or BATRMS_RS09070 | -
DASYNAI15: anteisopentadecanoyl-phosphatidate cytidylyltransferase | CTP + proton + 1,2-dianteisopentadecanoyl-sn-glycerol 3-phosphate (12-methyl-tetradecanoyl, anteiso-C15) => CDP-1,2-dianteisopentadecanoylglycerol (12-methyl-tetradecanoyl, anteiso-C15) + Diphosphate | cytosol | 2.7.7.41 | WP_003328909.1 or BATRMS_RS05565 | -
PGSAAI15: anteisopentadecanoyl-CDPdiacylglycerolsn-glycerol-3-phosphate 3-phosphatidyltransferase | CDP-1,2-dianteisopentadecanoylglycerol (12-methyl-tetradecanoyl, anteiso-C15) + Glycerol 3-phosphate => CMP + proton + Phosphatidylglycerophosphate (12-methyl-tetradecanoyl, anteiso-C15) | cytosol | 2.7.8.5 | pgsA [WP_003328870.1] or BATRMS_RS05380 | -
PGPPAI15: anteisopentadecanoyl-Phosphatidylglycerophosphate phosphohydrolase | Water + Phosphatidylglycerophosphate (12-methyl-tetradecanoyl, anteiso-C15) => Phosphatidylglycerol (12-methyl-tetradecanoyl, anteiso-C15) + hydrogenphosphate | cytosol | 3.1.3.27 | WP_003325703.1 or AAHT65_RS01945 [WP_003327092.1] | -
PSSAAI15: anteisopentadecanoyl-CDPdiacylglycerol-serine O-phosphatidyltransferase | CDP-1,2-dianteisopentadecanoylglycerol (12-methyl-tetradecanoyl, anteiso-C15) + L-serine => CMP + proton + Phosphatidylserine (12-methyl-tetradecanoyl, anteiso-C15) | cytosol | 2.7.8.8 | pssA [WP_003327934.1] or BATRMS_RS12320 | -
PSDAI15: anteisopentadecanoyl-phosphatidylserine decarboxylase | proton + Phosphatidylserine (12-methyl-tetradecanoyl, anteiso-C15) => Carbon dioxide + Phosphatidylethanolamine (12-methyl-tetradecanoyl, anteiso-C15) | cytosol | 4.1.1.65 | WP_003327937.1 or BATRMS_RS12330 | -
G3PATAI17: anteisoheptadecanoyl-glycerol-3-phosphate O-acyltransferase | fa12coa,Anteiso-C17:0 CoA Anteisoheptadecanoyl-CoA + Glycerol 3-phosphate => 1-anteisoheptadecanoyl-sn-glycerol 3-phosphate (14-methyl-hexadecanoyl, anteiso-C17) + Coenzyme A | cytosol | 2.3.1.15 | plsY [WP_010788825.1] or (BATRMS_RS10575 and BATRMS_RS05890) | -
ACOAAGPATAI17: anteisoheptadecanoyl-1-acylglycerol-3-phosphate O-acyltransferase | 1-anteisoheptadecanoyl-sn-glycerol 3-phosphate (14-methyl-hexadecanoyl, anteiso-C17) + fa12coa,Anteiso-C17:0 CoA Anteisoheptadecanoyl-CoA => Coenzyme A + 1,2-dianteisoheptadecanoyl-sn-glycerol 3-phosphate (14-methyl-hexadecanoyl, anteiso-C17) | cytosol | 2.3.1.51 | BATRMS_RS09070 or AAHT65_RS12060 [WP_003327800.1] | -
DASYNAI17: anteisoheptadecanoyl-phosphatidate cytidylyltransferase | CTP + proton + 1,2-dianteisoheptadecanoyl-sn-glycerol 3-phosphate (14-methyl-hexadecanoyl, anteiso-C17) => CDP-1,2-dianteisoheptadecanoylglycerol (14-methyl-hexadecanoyl, anteiso-C17) + Diphosphate | cytosol | 2.7.7.41 | BATRMS_RS05565 or WP_003328909.1 | -
PGSAAI17: anteisoheptadecanoyl-CDPdiacylglycerolsn-glycerol-3-phosphate 3-phosphatidyltransferase | CDP-1,2-dianteisoheptadecanoylglycerol (14-methyl-hexadecanoyl, anteiso-C17) + Glycerol 3-phosphate => CMP + proton + Phosphatidylglycerophosphate (14-methyl-hexadecanoyl, anteiso-C17) | cytosol | 2.7.8.5 | BATRMS_RS05380 or pgsA [WP_003328870.1] | -
PGPPAI17: anteisoheptadecanoyl-Phosphatidylglycerophosphate phosphohydrolase | Water + Phosphatidylglycerophosphate (14-methyl-hexadecanoyl, anteiso-C17) => Phosphatidylglycerol (14-methyl-hexadecanoyl, anteiso-C17) + hydrogenphosphate | cytosol | 3.1.3.27 | WP_003325703.1 or AAHT65_RS01945 [WP_003327092.1] | -
PSSAAI17: anteisoheptadecanoyl-CDPdiacylglycerol-serine O-phosphatidyltransferase | CDP-1,2-dianteisoheptadecanoylglycerol (14-methyl-hexadecanoyl, anteiso-C17) + L-serine => CMP + proton + Phosphatidylserine (14-methyl-hexadecanoyl, anteiso-C17) | cytosol | 2.7.8.8 | BATRMS_RS12320 or pssA [WP_003327934.1] | -
PSDAI17: anteisoheptadecanoyl-phosphatidylserine decarboxylase | proton + Phosphatidylserine (14-methyl-hexadecanoyl, anteiso-C17) => Carbon dioxide + Phosphatidylethanolamine (14-methyl-hexadecanoyl, anteiso-C17) | cytosol | 4.1.1.65 | BATRMS_RS12330 or WP_003327937.1 | -